Ubiquinone and other terpenoid-quinone biosynthesis in Gardnerella vaginalis
Subsystem of 2702.178 (emmamglass/bacterialvaginosis_interactions), a genome-scale metabolic model of Gardnerella vaginalis. It holds 7 reactions and 4 genes.
The model file names no subsystems; reactions are grouped by the subsystem or pathway that their identifiers have in BiGG, VMH, KEGG or MetaCyc, so a group may be only a fragment of its pathway.
Gene identifiers with a prefix, such as gvg:HMPREF0421_20325, appear to be sequence matches in KEGG and can belong to other species.

reaction | equation | compartment | EC | gene rule | PMID
Tyrosine Transaminase | L-Tyrosine + 2-Oxoglutarate <=> L-Glutamate + p-hydroxyphenylpyruvate | cytosol | 2.6.1.1, 2.6.1.5, 2.6.1.57 | gvg:HMPREF0421_20325 or gvh:HMPREF9231_0222 | -
R08774 | 2-Polyprenyl-6-methoxy-1,4-benzoquinone + S-Adenosyl-L-methionine <=> 2-Polyprenyl-3-methyl-6-methoxy-1,4-benzoquinone + S-Adenosyl-homocysteine + H+ | cytosol | 2.1.1.201 | limn:HKT17_03515 | -
S-Adenosyl-L-Methione:Demethylmenaquinone Methyltransferase | 2dmmq7 + S-Adenosyl-L-methionine <=> mql7 + S-Adenosyl-homocysteine + H+ | cytosol | 2.1.1.163 | limn:HKT17_03515 | -
S-adenosyl-L-methione:demethylmenaquinol methyltransferase | Demethylmenaquinol + S-Adenosyl-L-methionine <=> Menaquinol + S-Adenosyl-homocysteine + H+ | cytosol | 2.1.1.163 | limn:HKT17_03515 | -
rxn03397_c | 2-Octaprenyl-6-methoxy-1,4-benzoquinone + S-Adenosyl-L-methionine => 2-Octaprenyl-3-methyl-6-methoxy-1,4-benzoquinone + S-Adenosyl-homocysteine + H+ | cytosol | 2.1.1.201 | limn:HKT17_03515 | -
rxn04673 | 1-4-Dihydroxy-2-naphthoate + Phytyl diphosphate => Demethylphylloquinone + CO2 + PPi + 2 H+ | cytosol | 2.5.1.- | gvh:HMPREF9231_0993 | -
rxn04674 | Demethylphylloquinone + S-Adenosyl-L-methionine => Vitamin K1 + S-Adenosyl-homocysteine + H+ | cytosol | 2.1.1.163 | limn:HKT17_03515 | -